gapseq_com (YunliEricHsieh/IMIC): 4-coumarate degradation (aerobic)
Organism: an organism or community that the file does not name
3 reactions and 6 genes.
The model file names no subsystems; reactions are grouped by the subsystem or pathway that their identifiers have in BiGG, VMH, KEGG or MetaCyc, so a group may be only a fragment of its pathway.

reaction | equation | compartment | EC | gene rule | PMID
MNXR105208_c8: vanillin:NAD oxidoreductase | Vanillin-c0 + NAD-c0 + H2O-c0 => 2 H+-c0 + NADH-c0 + Vanillate-c0 | c 8 | - | HLX50_10095 | -
MNXR195380_c8_r: Vanillin: NAD oxidoreductase (34dhbald) | H+-c0 + NADH-c0 + Protocatechuate-c0 => Protocatechualdehyde-c0 + NAD-c0 + H2O-c0 | c 8 | - | HLX50_08055 | -
MNXR195380_c8: Vanillin: NAD oxidoreductase (34dhbald) | Protocatechualdehyde-c0 + NAD-c0 + H2O-c0 => H+-c0 + NADH-c0 + Protocatechuate-c0 | c 8 | - | HLX50_09775 or HLX50_10420 or HLX50_18945 or HLX50_19225 | -